Organism: Homo sapiens
Category: Metabolic

Summary
A triglyceride (TG, triacylglycerol, TAG, or triacylglyceride) is an ester derived from glycerol and three fatty acids. Triglycerides are the main constituents of body fat in humans and other animals, as well as vegetable fat. They are also present in the blood to enable the bidirectional transference of adipose fat and blood glucose from the liver, and are a major component of human skin oils. (Wikipedia) De novo biosynthesis of triglycerides is also known as the phosphatidic acid pathway, and it is mainly associated with the liver and adipose tissue. All membrane-localized enzymes are coloured dark green in the image. First, dihydroxyacetone phosphate (or glycerone phosphate) from glycolysis is used by the cytosolic enzyme glycerol-3-phosphate dehydrogenase [NAD(+)] to synthesize sn-glycerol 3-phosphate. Second, the mitochondrial outer membrane enzyme glycerol-3-phosphate acyltransferase esterifies an acyl-group to the sn-1 position of sn-glycerol 3-phosphate to form 1-acyl-sn-glycerol 3-phosphate (lysophosphatidic acid or LPA). The next three steps are localized to the endoplasmic reticulum membrane. The enzyme 1-acyl-sn-glycerol-3-phosphate acyltransferase converts LPA into phosphatidic acid (1,2-diacyl-sn-glycerol 3-phosphate) by esterifying an acyl-group to the sn-2 position of the glycerol backbone. Next, magnesium-dependent phosphatidate phosphatase catalyzes the conversion of phosphatidic acid into diacylglycerol. Last, the enzyme diacylglycerol O-acyltransferase synthesizes triacylglycerol from diacylglycerol and a fatty acyl-CoA.

Steps
1. NADH + Dihydroxyacetone phosphate + Hydrogen Ion => NAD + Glycerol 3-phosphate; catalysed by Glycerol-3-phosphate dehydrogenase [NAD(+)], cytoplasmic (GPD1)
2. Eicosadienoyl-CoA + Glycerol 3-phosphate => Coenzyme A + LPA(20:2(11Z,14Z)/0:0); catalysed by Glycerol-3-phosphate acyltransferase 1, mitochondrial (GPAM)
3. Eicosadienoyl-CoA + LPA(20:2(11Z,14Z)/0:0) => Coenzyme A + PA(20:2(11Z,14Z)/20:2(11Z,14Z)); catalysed by 1-acyl-sn-glycerol-3-phosphate acyltransferase alpha (AGPAT1)
4. Water + PA(20:2(11Z,14Z)/20:2(11Z,14Z)) => DG(20:2(11Z,14Z)/20:2(11Z,14Z)/0:0) + Phosphate; catalysed by Phosphatidate phosphatase LPIN1 (LPIN1)
5. Eicosapentaenoyl-CoA + DG(20:2(11Z,14Z)/20:2(11Z,14Z)/0:0) => Coenzyme A + TG(20:2(11Z,14Z)/20:2(11Z,14Z)/20:5(5Z,8Z,11Z,14Z,17Z)); catalysed by Diacylglycerol O-acyltransferase 1 (DGAT1)

Linked pathways
Glycolysis via Dihydroxyacetone phosphate

Proteins
Glycerol-3-phosphate acyltransferase 1, mitochondrial (GPAM, Q9HCL2); Glycerol-3-phosphate dehydrogenase [NAD(+)], cytoplasmic (GPD1, P21695); 1-acyl-sn-glycerol-3-phosphate acyltransferase alpha (AGPAT1, Q99943); Diacylglycerol O-acyltransferase 1 (DGAT1, O75907); Phosphatidate phosphatase LPIN1 (LPIN1, Q14693)

Metabolites
Coenzyme A; DG(20:2(11Z,14Z)/20:2(11Z,14Z)/0:0); Dihydroxyacetone phosphate; Eicosadienoyl-CoA; Eicosapentaenoyl-CoA; Glycerol 3-phosphate; Hydrogen Ion; LPA(20:2(11Z,14Z)/0:0); NAD; NADH; PA(20:2(11Z,14Z)/20:2(11Z,14Z)); Phosphate; TG(20:2(11Z,14Z)/20:2(11Z,14Z)/20:5(5Z,8Z,11Z,14Z,17Z)); Water

References
PMID 18238778, PMID 21873652, PMID 16214399, PMID 8944226, PMID 24549054, PMID 7772607, PMID 14702039, PMID 17974005

Pathway: De Novo Triacylglycerol Biosynthesis TG(20:2(11Z,14Z)/20:2(11Z,14Z)/20:5(5Z,8Z,11Z,14Z,17Z)) (SMP0034682, PW035584)